KBase model GCF_000706685.1: Naphthalene degradation
Organism: Staphylococcus xylosus
4 reactions and 2 genes.
The model file names no subsystems; reactions are grouped by the subsystem or pathway that their identifiers have in BiGG, VMH, KEGG or MetaCyc, so a group may be only a fragment of its pathway.

reaction | equation | compartment | EC | gene rule | PMID
rxn04713_c0: rxn04713 | Succinyl-CoA + Naphthyl-2-methyl-succinic acid ⇌ Succinate + Naphthyl-2-methyl-succinyl-CoA | cytosol | 2.8.3.- | BE24_RS12240 | -
rxn04724_c0: salicylate,NADH:oxygen oxidoreductase (1-hydroxylating,decarboxylating) | NADH + O2 + 2 H+ + 3-Methylsalicylate → H2O + NAD + CO2 + 3-Methylcatechol | cytosol | 1.14.13.1 | BE24_RS08635 | -
rxn04748_c0: salicylate,NADH:oxygen oxidoreductase (1-hydroxylating,decarboxylating) | NADH + O2 + 2 H+ + m-Cresotic acid → H2O + NAD + CO2 + 4-Methylcatechol | cytosol | 1.14.13.1 | BE24_RS08635 | -
rxn04745_c0: salicylate,NADH:oxygen oxidoreductase (1-hydroxylating,decarboxylating) | NADH + O2 + 2 H+ + 4-Hydroxymethylsalicylate → H2O + NAD + CO2 + 4-Hydroxymethylcatechol | cytosol | 1.14.13.1 | BE24_RS08635 | -